Cell Envelope Biosynthesis in an organism or community that the file does not name
Subsystem of SRR9205982.asm1 (Gibbons-Lab/2021_microbiome_course_data), a genome-scale metabolic model of an organism or community that the file does not name. It holds 46 reactions and 28 genes.
The model file names no subsystems; reactions are grouped by the subsystem or pathway that their identifiers have in BiGG, VMH, KEGG or MetaCyc, so a group may be only a fragment of its pathway.

reaction | equation | compartment | EC | gene rule | PMID
3HAD80: 3-hydroxyacyl-[acyl-carrier-protein] dehydratase (n-C8:0) | (R)-3-Hydroxyoctanoyl-[acyl-carrier protein] => H2O + Trans-Oct-2-enoyl-[acyl-carrier protein] | cytosol | 2.3.1.-, 2.3.1.85, 2.3.1.86, 4.2.1.58, 4.2.1.59, 4.2.1.61 | k141_74_10 | -
EAR80x: Enoyl-[acyl-carrier-protein] reductase (NADH) (n-C8:0) | H+ + NADH + Trans-Oct-2-enoyl-[acyl-carrier protein] => NAD+ + Octanoyl-ACP (n-C8:0ACP) | cytosol | 2.3.1.- | k141_28_20 | -
FA80ACPHi: Fatty-acyl-ACP hydrolase | H2O + Octanoyl-ACP (n-C8:0ACP) => Acyl carrier protein + H+ + Octanoate (n-C8:0) | cytosol | 3.1.2.21 | - | -
AACPS2: Acyl-[acyl-carrier-protein] synthetase  (n-C14:1) | Acyl carrier protein + ATP + Tetradecenoate (n-C14:1) => AMP + Diphosphate + Cis-tetradec-7-enoyl-[acyl-carrier protein] (n-C14:1) | cytosol | 6.2.1.20 | k141_115_10 or k141_28_53 | -
AACPS4: Acyl-[acyl-carrier-protein] synthetase  (n-C16:1) | Acyl carrier protein + ATP + Hexadecenoate (n-C16:1) => AMP + Cis-hexadec-9-enoyl-[acyl-carrier protein] (n-C16:1) + Diphosphate | cytosol | - | k141_115_10 or k141_28_53 | -
AACPS7: Acyl-[acyl-carrier-protein] synthetase  (n-C12:0) | Acyl carrier protein + ATP + Dodecanoate (n-C12:0) => AMP + Dodecanoyl-ACP (n-C12:0ACP) + Diphosphate | cytosol | 6.2.1. | k141_115_10 or k141_28_53 | -
AACPS9: Acyl-[acyl-carrier-protein] synthetase  (n-C8:0) | Acyl carrier protein + ATP + Octanoate (n-C8:0) => AMP + Octanoyl-ACP (n-C8:0ACP) + Diphosphate | cytosol | 6.2.1. | k141_115_10 or k141_28_53 | -
ALAALAr: D-alanine-D-alanine ligase (reversible) | 2 D-Alanine + ATP <=> ADP + D-Alanyl-D-alanine + H+ + Phosphate | cytosol | 6.3.2.4 | k141_101_164 or k141_79_101 | -
UGMDDS: UDP-N-acetylmuramoyl-L-alanyl-D-glutamyl-meso-2,6-diaminopimeloyl-D-alanyl-D-alanine synthetase | D-Alanyl-D-alanine + ATP + UDP-N-acetylmuramoyl-L-alanyl-D-gamma-glutamyl-meso-2,6-diaminopimelate => ADP + H+ + Phosphate + UDP-N-acetylmuramoyl-L-alanyl-D-glutamyl-meso-2,6-diaminopimeloyl-D-alanyl-D-alanine | cytosol | 6.3.2.10 | k141_40_22 | -
PAPPT3: Phospho-N-acetylmuramoyl-pentapeptide-transferase (meso-2,6-diaminopimelate) | Undecaprenyl phosphate + UDP-N-acetylmuramoyl-L-alanyl-D-glutamyl-meso-2,6-diaminopimeloyl-D-alanyl-D-alanine => Undecaprenyl-diphospho-N-acetylmuramoyl-L-alanyl-D-glutamyl-meso-2,6-diaminopimeloyl-D-alanyl-D-alanine + UMP | cytosol | 2.7.8.13 | k141_51_188 | -
UAGPT3: UDP-N-acetylglucosamine-N-acetylmuramyl-(pentapeptide)pyrophosphoryl-undecaprenol N-acetylglucosamine transferase | UDP-N-acetyl-D-glucosamine + Undecaprenyl-diphospho-N-acetylmuramoyl-L-alanyl-D-glutamyl-meso-2,6-diaminopimeloyl-D-alanyl-D-alanine => H+ + Undecaprenyl-diphospho-N-acetylmuramoyl-(N-acetylglucosamine)-L-ala-D-glu-meso-2,6-diaminopimeloyl-D-ala-D-ala + UDP | cytosol | 2.4.1.227 | k141_79_41 | -
FACOAL100t2pp: Fatty-acid-CoA ligase (decanoate transport via vectoral Co-A coupling) | ATP [cytosol] + CoA [cytosol] + Decanoate (n-C10:0) [periplasm] + H+ [periplasm] => AMP [cytosol] + Decanoyl-CoA (n-C10:0CoA) [cytosol] + H+ [cytosol] + Diphosphate [cytosol] | several | - | k141_101_73 or k141_115_10 or k141_39_74 or k141_5_161 | -
FACOAE100: Fatty-acid-CoA thioesterase (decanoate) | Decanoyl-CoA (n-C10:0CoA) + H2O => CoA + Decanoate (n-C10:0) + H+ | cytosol | 3.1.2.2 | - | -
FACOAL120t2pp: Fatty-acid-CoA ligase (dodecanoate transport via vectoral Co-A coupling) | ATP [cytosol] + CoA [cytosol] + Dodecanoate (n-C12:0) [periplasm] + H+ [periplasm] => AMP [cytosol] + Dodecanoyl-CoA (n-C12:0CoA) [cytosol] + H+ [cytosol] + Diphosphate [cytosol] | several | - | k141_101_73 or k141_115_10 or k141_39_74 or k141_5_161 | -
FACOAE120: Fatty-acid-CoA thioesterase (dodecanoate) | Dodecanoyl-CoA (n-C12:0CoA) + H2O => CoA + Dodecanoate (n-C12:0) + H+ | cytosol | 3.1.2.2 | - | -
FACOAL140t2pp: Fatty-acid-CoA ligase (tetradecanoate transport via vectoral Co-A coupling) | ATP [cytosol] + CoA [cytosol] + H+ [periplasm] + Tetradecanoate (n-C14:0) [periplasm] => AMP [cytosol] + H+ [cytosol] + Diphosphate [cytosol] + Tetradecanoyl-CoA (n-C14:0CoA) [cytosol] | several | - | k141_101_73 or k141_115_10 or k141_39_74 or k141_5_161 | -
FACOAE140: Fatty-acid-CoA thioesterase (tetradecanoate) | H2O + Tetradecanoyl-CoA (n-C14:0CoA) => CoA + H+ + Tetradecanoate (n-C14:0) | cytosol | 3.1.2.2 | - | -
FACOAL141t2pp: Fatty-acid-CoA ligase (tetradecenoate transport via vectoral Co-A coupling) | ATP [cytosol] + CoA [cytosol] + H+ [periplasm] + Tetradecenoate (n-C14:1) [periplasm] => AMP [cytosol] + H+ [cytosol] + Diphosphate [cytosol] + Tetradecenoyl-CoA (n-C14:1CoA) [cytosol] | several | - | k141_101_73 or k141_115_10 or k141_39_74 or k141_5_161 | -
FACOAE141: Fatty-acid-CoA thioesterase (tetradecenoate) | H2O + Tetradecenoyl-CoA (n-C14:1CoA) => CoA + H+ + Tetradecenoate (n-C14:1) | cytosol | - | - | -
FACOAL160t2pp: Fatty-acid-CoA ligase (hexadecanoate transport via vectoral Co-A coupling) | ATP [cytosol] + CoA [cytosol] + H+ [periplasm] + Hexadecanoate (n-C16:0) [periplasm] => AMP [cytosol] + H+ [cytosol] + Palmitoyl-CoA (n-C16:0CoA) [cytosol] + Diphosphate [cytosol] | several | - | k141_101_73 or k141_115_10 or k141_39_74 or k141_5_161 | -
FACOAE160: Fatty-acid-CoA thioesterase (hexadecanoate) | H2O + Palmitoyl-CoA (n-C16:0CoA) => CoA + H+ + Hexadecanoate (n-C16:0) | cytosol | 3.1.2.2, 3.1.2.22 | - | -
FACOAL161t2pp: Fatty-acid-CoA ligase (hexadecenoate transport via vectoral Co-A coupling) | ATP [cytosol] + CoA [cytosol] + H+ [periplasm] + Hexadecenoate (n-C16:1) [periplasm] => AMP [cytosol] + H+ [cytosol] + Hexadecenoyl-CoA (n-C16:1CoA) [cytosol] + Diphosphate [cytosol] | several | - | k141_101_73 or k141_115_10 or k141_39_74 or k141_5_161 | -
FACOAE161: Fatty-acid-CoA thioesterase (hexadecenoate) | H2O + Hexadecenoyl-CoA (n-C16:1CoA) => CoA + H+ + Hexadecenoate (n-C16:1) | cytosol | - | - | -
FACOAL180t2pp: Fatty-acid-CoA ligase (octadecanoate transport via vectoral Co-A coupling) | ATP [cytosol] + CoA [cytosol] + H+ [periplasm] + Octadecanoate (n-C18:0) [periplasm] => AMP [cytosol] + H+ [cytosol] + Diphosphate [cytosol] + Stearoyl-CoA (n-C18:0CoA) [cytosol] | several | - | k141_101_73 or k141_115_10 or k141_39_74 or k141_5_161 | -
FACOAE180: Fatty-acid-CoA thioesterase (octadecanoate) | H2O + Stearoyl-CoA (n-C18:0CoA) => CoA + H+ + Octadecanoate (n-C18:0) | cytosol | 3.1.2.2 | - | -
FACOAL181t2pp: Fatty-acid-CoA ligase (octadecenoate transport via vectoral Co-A coupling) | ATP [cytosol] + CoA [cytosol] + H+ [periplasm] + Octadecenoate (n-C18:1) [periplasm] => AMP [cytosol] + H+ [cytosol] + Octadecenoyl-CoA (n-C18:1CoA) [cytosol] + Diphosphate [cytosol] | several | - | k141_101_73 or k141_115_10 or k141_39_74 or k141_5_161 | -
FACOAE181: Fatty-acid-CoA thioesterase (octadecenoate) | H2O + Octadecenoyl-CoA (n-C18:1CoA) => CoA + H+ + Octadecenoate (n-C18:1) | cytosol | - | - | -
FACOAL60t2pp: Fatty-acid-CoA ligase (hexanoate transport via vectoral Co-A coupling) | ATP [cytosol] + CoA [cytosol] + H+ [periplasm] + Hexanoate (n-C6:0) [periplasm] => AMP [cytosol] + H+ [cytosol] + Hexanoyl-CoA (n-C6:0CoA) [cytosol] + Diphosphate [cytosol] | several | - | k141_101_73 or k141_115_10 or k141_39_74 or k141_5_161 | -
FACOAE60: Fatty-acid-CoA thioesterase (hexanoate) | H2O + Hexanoyl-CoA (n-C6:0CoA) => CoA + H+ + Hexanoate (n-C6:0) | cytosol | - | - | -
FACOAL80t2pp: Fatty-acid-CoA ligase (octanoate transport via vectoral Co-A coupling) | ATP [cytosol] + CoA [cytosol] + H+ [periplasm] + Octanoate (n-C8:0) [periplasm] => AMP [cytosol] + H+ [cytosol] + Octanoyl-CoA (n-C8:0CoA) [cytosol] + Diphosphate [cytosol] | several | - | k141_101_73 or k141_115_10 or k141_39_74 or k141_5_161 | -
FACOAE80: Fatty-acid-CoA thioesterase (octanoate) | H2O + Octanoyl-CoA (n-C8:0CoA) => CoA + H+ + Octanoate (n-C8:0) | cytosol | - | - | -
G1PACT: Glucosamine-1-phosphate N-acetyltransferase | Acetyl-CoA + D-Glucosamine 1-phosphate => N-Acetyl-D-glucosamine 1-phosphate + CoA + H+ | cytosol | 2.3.1.157, 2.3.1.4 | k141_68_7 | -
UAGDP: UDP-N-acetylglucosamine diphosphorylase | N-Acetyl-D-glucosamine 1-phosphate + H+ + UTP => Diphosphate + UDP-N-acetyl-D-glucosamine | cytosol | 2.7.7.23 | k141_68_7 | -
UAGCVT: UDP-N-acetylglucosamine 1-carboxyvinyltransferase | Phosphoenolpyruvate + UDP-N-acetyl-D-glucosamine => Phosphate + UDP-N-acetyl-3-O-(1-carboxyvinyl)-D-glucosamine | cytosol | 2.5.1.7 | k141_69_99 | -
UAPGR: UDP-N-acetylenolpyruvoylglucosamine reductase | H+ + NADPH + UDP-N-acetyl-3-O-(1-carboxyvinyl)-D-glucosamine => NADP+ + UDP-N-acetylmuramate | cytosol | 1.3.1.98 | k141_60_128 | -
UAMAS: UDP-N-acetylmuramoyl-L-alanine synthetase | L-Alanine + ATP + UDP-N-acetylmuramate => ADP + H+ + Phosphate + UDP-N-acetylmuramoyl-L-alanine | cytosol | 6.3.2.8 | k141_79_42 | -
UAMAGS: UDP-N-acetylmuramoyl-L-alanyl-D-glutamate synthetase | ATP + D-Glutamate + UDP-N-acetylmuramoyl-L-alanine => ADP + H+ + Phosphate + UDP-N-acetylmuramoyl-L-alanyl-D-glutamate | cytosol | 6.3.2.9 | k141_51_187 | -
UAAGDS: UDP-N-acetylmuramoyl-L-alanyl-D-glutamyl-meso-2,6-diaminopimelate synthetase | Meso-2,6-Diaminoheptanedioate + ATP + UDP-N-acetylmuramoyl-L-alanyl-D-glutamate => ADP + H+ + Phosphate + UDP-N-acetylmuramoyl-L-alanyl-D-gamma-glutamyl-meso-2,6-diaminopimelate | cytosol | 6.3.2.13 | k141_51_189 | -
GALUi: UTP-glucose-1-phosphate uridylyltransferase (irreversible) | D-Glucose 1-phosphate + H+ + UTP => Diphosphate + UDPglucose | cytosol | 2.7.7.64, 2.7.7.9 | k141_83_1 | -
GF6PTA: Glutamine-fructose-6-phosphate transaminase | D-Fructose 6-phosphate + L-Glutamine => D-Glucosamine 6-phosphate + L-Glutamate | cytosol | 2.6.1.16 | k141_101_18 | -
PGAMT: Phosphoglucosamine mutase | D-Glucosamine 1-phosphate <=> D-Glucosamine 6-phosphate | cytosol | 5.4.2.10 | k141_101_188 or k141_101_22 | -
GLUR: Glutamate racemase | D-Glutamate <=> L-Glutamate | cytosol | 5.1.1.3 | k141_68_173 | -
MAN1PT2: Mannose-1-phosphate guanylyltransferase (GDP) | GDP + H+ + D-Mannose 1-phosphate => GDP-D-mannose + Phosphate | cytosol | 2.7.7.22 | k141_40_24 or k141_83_1 | -
MI1PP: Myo-inositol 1-phosphatase | H2O + 1D-myo-Inositol 1-phosphate => Myo-Inositol + Phosphate | cytosol | 3.1.3.25 | k141_101_19 or k141_26_34 | -
UDCPDP: Undecaprenyl-diphosphatase | H2O + Undecaprenyl diphosphate => H+ + Phosphate + Undecaprenyl phosphate | cytosol | - | k141_79_161 or k141_79_56 | -
UDCPDPex: Undecaprenyl-diphosphatase (periplasm) | H2O + Undecaprenyl diphosphate => H+ + Phosphate + Undecaprenyl phosphate | extracellular space | - | k141_79_56 | -